One subsystem of AGORA2 Streptococcus agalactiae STIR CD 22, a genome-scale metabolic model of Streptococcus agalactiae STIR CD 22, version 2.01: 5 reactions and 4 genes.

- N2-Acetyl-L-aminoadipyl-delta-phosphate + NADPH → N2-Acetyl-L-aminoadipate semialdehyde + NADP+ + phosphate in the cytosol. Lysine biosynthesis AAA pathway 2/AcetylCoA to Lysine, encoded by WP_000542450.1 or SAG0126_RS119645. MetaNetX MNXR22677.
- H2O + Lysopine + NADP+ ⇌ H+ + L-lysine + NADPH + Pyruvate in the cytosol. N2-(D-1-carboxylethyl)-L-lysine:NADP+ oxidoreductase (L-lysine-forming), encoded by WP_001865901.1 or SAG0126_RS112855.
- L-Aspartate 4-semialdehyde + Pyruvate → 2,3-Dihydrodipicolinate + 2 H2O + H+ in the cytosol. dihydrodipicolinate synthase (EC 4.3.3.7), no gene assigned. MetaNetX MNXR1557.
- 2,3-Dihydrodipicolinate + H+ + NADPH → NADP+ + 2,3,4,5-Tetrahydrodipicolinate in the cytosol. dihydrodipicolinate reductase (NADPH) (EC 1.3.1.26), no gene assigned. MetaNetX MNXR1556.
- H2O + H+ + 2,3,4,5-Tetrahydrodipicolinate → L-2-Amino-6-oxopimelate in the cytosol. 2,3,4,5-Tetrahydrodipicolinate conversion to L-2-Amino-6-oxopimelate (spontaneous), no gene assigned.

Subsystem: Lysine metabolism